One subsystem of Clostridium_innocuum_HFG2 (aitorres2/Analysis-of-Metabolic-Interactions-in-a-Synthetic-Consortium-Including-Butyrogenic-Gut-Microbes), a genome-scale metabolic model of [Clostridium] innocuum: 3 reactions and 14 genes.

- ATP + D-Tagatose 6-phosphate → H+ + ADP + D-Tagatose 1,6-biphosphate in the cytosol. ATP:D-tagatose-6-phosphate 1-phosphotransferase (EC 2.7.1.11), encoded by contig_36_77824_76868 or contig_53_42701_41799. KEGG R03236; MetaNetX MNXR102509.
- D-Tagatose 1,6-biphosphate ⇌ Glycerone-phosphate + Glyceraldehyde3-phosphate in the cytosol. D-tagatose 1,6-bisphosphate D-glyceraldehyde-3-phosphate-lyase (glycerone-phosphate-forming) (EC 4.1.2.40), encoded by contig_37_52621_51350 and contig_43_288665_287844. KEGG R01069; MetaNetX MNXR104798.
- H2O + Lactose-6-phosphate → beta-D-Glucose + 6-Phospho-D-galactose in the cytosol. Lactose 6-phosphate 6-phosphogalactohydrolase (EC 3.2.1.85), encoded by contig_19_57145_55724 or contig_2_29103_27991 or contig_36_12848_11439 or contig_43_78187_76829 or contig_43_265266_263854 or contig_43_263806_262361 or contig_56_15146_13731 or contig_58_7963_9426 or contig_60_10145_11593 or contig_7_20064_18688. KEGG R03256, R06110; MetaNetX MNXR108051.

Genes: contig_37_52621_51350, contig_43_288665_287844, contig_36_77824_76868, contig_53_42701_41799, contig_19_57145_55724, contig_2_29103_27991, contig_36_12848_11439, contig_43_78187_76829, contig_43_265266_263854, contig_43_263806_262361, contig_56_15146_13731, contig_58_7963_9426, contig_60_10145_11593, contig_7_20064_18688

Subsystem: lactose and galactose degradation I